AGORA2 Acinetobacter baumannii 1656 2: Urea cycle
Organism: Acinetobacter baumannii 1656 2
7 reactions and 8 genes.

- Acetyl-CoA + L-glutamate => N-acetyl-L-glutamate(2-) + Coenzyme A + proton in the cytosol. N-acetylglutamate synthase (EC 2.3.1.1), encoded by 696749.3.1935_1.peg or 696749.3.64_1.peg or 696749.3.697_19_1.peg or 696749.3.697_19_1.peg.
- N(2)-acetyl-L-ornithine + Water <=> Acetate + Ornithine in the cytosol. Acetylornithine deacetylase, reversible (EC 3.5.1.14, 3.5.1.16), encoded by 696749.3.2545_8.peg or 696749.3.3418_10.peg or 696749.3.3565_14.peg.
- Carbamoyl phosphate + Ornithine <=> L-citrulline + proton + hydrogenphosphate in the cytosol. ornithine carbamoyltransferase (EC 2.1.3.3), encoded by 696749.3.2599_21.peg.
- proton + Ornithine => Carbon dioxide + Putrescine in the cytosol. Ornithine Decarboxylase (EC 4.1.1.17), no gene assigned.
- S-Adenosylmethioninamine + Putrescine => 5-Methylthioadenosine + proton + Spermidine in the cytosol. Spermidine Synthase (EC 2.5.1.16), no gene assigned.
- 2-acetamido-5-oxopentanoate + Nicotinamide adenine dinucleotide phosphate + hydrogenphosphate <=> N-acetyl-L-gamma-glutamyl phosphate(3-) + proton + Nicotinamide adenine dinucleotide phosphate - reduced in the cytosol. N-acetyl-g-glutamyl-phosphate reductase (EC 1.2.1.38), encoded by 696749.3.880.peg.
- L-Glutamate 5-semialdehyde => 1-Pyrroline-5-carboxylate + Water + proton in the cytosol. L-Glutamate 5-Semialdehyde Dehydratase (Spontaneous), no gene assigned.

Genes: 696749.3.1935_1.peg, 696749.3.64_1.peg, 696749.3.697_19_1.peg, 696749.3.2545_8.peg, 696749.3.3418_10.peg, 696749.3.3565_14.peg, 696749.3.880.peg, 696749.3.2599_21.peg